Cofactor and Prosthetic Group Biosynthesis in an organism or community that the file does not name
Subsystem of iSM517 (mathomics/ecosystem), a genome-scale metabolic model of an organism or community that the file does not name. It holds 96 reactions and 56 genes.
The model file names no subsystems; reactions are grouped by the subsystem or pathway that their identifiers have in BiGG, VMH, KEGG or MetaCyc, so a group may be only a fragment of its pathway.

1. cut_GTP diphosphokinase (GTPDPK), EC 2.7.6.5
   cut_GTP + cut_ATP -> cut_Guanosine 3'-diphosphate 5'-triphosphate + cut_AMP + cut_H+  (cytosol)
   Genes: B471_RS0102210

2. cut_Dihydrofolate reductase (DHFR), EC 1.5.1.3
   cut_Nicotinamide adenine dinucleotide phosphate - reduced + cut_7,8-Dihydrofolate + cut_H+ <-> cut_Nicotinamide adenine dinucleotide phosphate + cut_5,6,7,8-Tetrahydrofolate  (cytosol)

3. cut_NADP phosphatase (NADPPPS), EC 3.1.3.-, 3.1.3.1, 3.1.3.2
   cut_Nicotinamide adenine dinucleotide phosphate + cut_H2O -> cut_Phosphate + cut_Nicotinamide adenine dinucleotide  (cytosol)
   Genes: B471_RS20160

4. cut_Sirohydrochlorin dehydrogenase (NAD) (SHCHD2), EC 1.3.1.76
   cut_Nicotinamide adenine dinucleotide + cut_Dihydrosirohydrochlorin -> cut_Sirohydrochlorin + cut_Nicotinamide adenine dinucleotide - reduced + cut_H+  (cytosol)
   Genes: B471_RS24025

5. cut_1-hydroxy-2-methyl-2-(E)-butenyl 4-diphosphate reductase (ipdp) (IPDPS), EC 1.17.1.2
   cut_1-hydroxy-2-methyl-2-(E)-butenyl 4-diphosphate + cut_Nicotinamide adenine dinucleotide - reduced + cut_H+ -> cut_H2O + cut_Isopentenyl diphosphate + cut_Nicotinamide adenine dinucleotide  (cytosol)
   Genes: B471_RS0105795

6. cut_Pyrimidine phosphatase (PMDPHT), EC 3.1.3.-, 3.1.3.104
   cut_H2O + cut_5-Amino-6-(5'-phosphoribitylamino)uracil -> cut_4-(1-D-Ribitylamino)-5-aminouracil + cut_Phosphate  (cytosol)
   Genes: B471_RS0105740

7. cut_Riboflavin synthase (RBFSa), EC 2.5.1.78, 2.5.1.9
   cut_4-(1-D-Ribitylamino)-5-aminouracil + cut_3,4-dihydroxy-2-butanone 4-phosphate -> cut_6,7-Dimethyl-8-(1-D-ribityl)lumazine + 2 cut_H2O + cut_Phosphate  (cytosol)

8. cut_Riboflavin synthase (RBFSb), EC 2.5.1.9
   2 cut_6,7-Dimethyl-8-(1-D-ribityl)lumazine -> cut_Riboflavin + cut_4-(1-D-Ribitylamino)-5-aminouracil  (cytosol)
   Genes: B471_RS0107775 and B471_RS0107785

9. cut_Riboflavin kinase (RBFK), EC 2.7.1.26
   cut_Riboflavin + cut_ATP -> cut_ADP + cut_FMN + cut_H+  (cytosol)

10. cut_FMN reductase (FMNRx2), EC 1.5.1.-, 1.5.1.38, 1.5.1.39
   cut_Nicotinamide adenine dinucleotide phosphate - reduced + cut_FMN + cut_H+ -> cut_Nicotinamide adenine dinucleotide phosphate + cut_Reduced FMN  (cytosol)
   Genes: B471_RS0100300

11. cut_FMN adenylyltransferase (FMNAT), EC 2.7.7.2
   cut_FMN + cut_ATP + cut_H+ -> cut_Flavin adenine dinucleotide oxidized + cut_Diphosphate  (cytosol)

12. cut_Nicotinamide-nucleotide adenylyltransferase (NMNAT), EC 2.7.7.1, 2.7.7.18
   cut_NMN + cut_ATP + cut_H+ <-> cut_Diphosphate + cut_Nicotinamide adenine dinucleotide  (cytosol)
   Genes: B471_RS0119010

13. cut_Erythronate 4-phosphate (4per) dehydrogenase (PERD), EC 1.1.1.290
   cut_4-Phospho-D-erythronate + cut_Nicotinamide adenine dinucleotide <-> cut_2-Oxo-3-hydroxy-4-phosphobutanoate + cut_Nicotinamide adenine dinucleotide - reduced + cut_H+  (cytosol)
   Genes: B471_RS0105500

14. cut_2-C-methyl-D-erythritol 4-phosphate cytidylyltransferase (MEPCT), EC 2.7.7.60
   cut_2-C-methyl-D-erythritol 4-phosphate + cut_CTP + cut_H+ -> cut_Diphosphate + cut_4-(cytidine 5'-diphospho)-2-C-methyl-D-erythritol  (cytosol)

15. cut_4-(cytidine 5'-diphospho)-2-C-methyl-D-erythritol kinase (CDPMEK), EC 2.7.1.148
   cut_4-(cytidine 5'-diphospho)-2-C-methyl-D-erythritol + cut_ATP -> cut_ADP + cut_2-phospho-4-(cytidine 5'-diphospho)-2-C-methyl-D-erythritol + cut_H+  (cytosol)

16. cut_2-C-methyl-D-erythritol 2,4-cyclodiphosphate synthase (MECDPS), EC 4.6.1.12
   cut_2-phospho-4-(cytidine 5'-diphospho)-2-C-methyl-D-erythritol -> cut_CMP + cut_2-C-methyl-D-erythritol 2,4-cyclodiphosphate  (cytosol)

17. cut_2C-methyl-D-erythritol 2,4 cyclodiphosphate dehydratase (MECDPDH2)
   cut_Nicotinamide adenine dinucleotide - reduced + cut_2-C-methyl-D-erythritol 2,4-cyclodiphosphate -> cut_H2O + cut_1-hydroxy-2-methyl-2-(E)-butenyl 4-diphosphate + cut_Nicotinamide adenine dinucleotide  (cytosol)
   Genes: B471_RS0100725

18. cut_1-hydroxy-2-methyl-2-(E)-butenyl 4-diphosphate reductase (dmpp) (DMPPS), EC 1.17.1.2
   cut_1-hydroxy-2-methyl-2-(E)-butenyl 4-diphosphate + cut_Nicotinamide adenine dinucleotide - reduced + cut_H+ -> cut_H2O + cut_Dimethylallyl diphosphate + cut_Nicotinamide adenine dinucleotide  (cytosol)
   Genes: B471_RS0105795

19. cut_Dimethylallyltranstransferase (DMATT), EC 2.5.1.1
   cut_Isopentenyl diphosphate + cut_Dimethylallyl diphosphate -> cut_Geranyl diphosphate + cut_Diphosphate  (cytosol)
   Genes: B471_RS0101825

20. cut_Geranyltranstransferase (GRTT), EC 2.5.1.10
   cut_Geranyl diphosphate + cut_Isopentenyl diphosphate -> cut_Diphosphate + cut_Farnesyl diphosphate  (cytosol)
   Genes: B471_RS0101825

21. cut_Octaprenyl pyrophosphate synthase (OCTDPS), EC 2.5.1.90
   5 cut_Isopentenyl diphosphate + cut_Farnesyl diphosphate -> 5 cut_Diphosphate + cut_All-trans-Octaprenyl diphosphate  (cytosol)
   Genes: B471_RS0105645

22. cut_1,4-dihydroxy-2-naphthoate octaprenyltransferase (DHNAOT4), EC 2.5.1.74
   cut_1,4-Dihydroxy-2-naphthoate + cut_All-trans-Octaprenyl diphosphate + cut_H+ -> cut_Diphosphate + cut_CO2 + cut_2-Demethylmenaquinol 8  (cytosol)
   Genes: B471_RS0108495

23. cut_S-adenosylmethione:2-demthylmenaquinole methyltransferase (menaquinone 8) (AMMQLT8), EC 2.1.1.163
   cut_S-Adenosyl-L-methionine + cut_2-Demethylmenaquinol 8 -> cut_Menaquinol 8 + cut_S-Adenosyl-L-homocysteine + cut_H+  (cytosol)
   Genes: B471_RS24450

24. cut_Nicotinate-nucleotide diphosphorylase (carboxylating) (NNDPR), EC 2.4.2.19
   cut_5-Phospho-alpha-D-ribose 1-diphosphate + cut_Quinolinate + 2 cut_H+ -> cut_Diphosphate + cut_Nicotinate D-ribonucleotide + cut_CO2  (cytosol)
   Genes: B471_RS0116065

25. cut_Dethiobiotin synthase (DBTS), EC 6.3.3.3
   cut_7,8-Diaminononanoate + cut_CO2 + cut_ATP -> cut_ADP + cut_Phosphate + cut_Dethiobiotin + 3 cut_H+  (cytosol)
   Genes: B471_RS21545

26. biotin synthase (BTS5)
   cut_S-Adenosyl-L-methionine + cut_Dethiobiotin + R-SH -> cut_Biotin + cut_5'-Deoxyadenosine + cut_L-Methionine + cut_H+ + R  (cytosol)
   Genes: B471_RS21550

27. cut_Oxygen Independent coproporphyrinogen-III oxidase (CPPPGO2), EC 1.3.98.3, 1.3.99.22
   2 cut_S-Adenosyl-L-methionine + cut_Coproporphyrinogen III <-> 2 cut_5'-Deoxyadenosine + 2 cut_CO2 + 2 cut_L-Methionine + cut_Protoporphyrinogen IX  (cytosol)
   Genes: B471_RS0118845

28. cut_Protoporphyrinogen oxidase (aerobic) (PPPGO), EC 1.3.3.4
   1.5 cut_O2 + cut_Protoporphyrinogen IX -> 3 cut_H2O + cut_Protoporphyrin  (cytosol)
   Genes: B471_RS23440

29. cut_Nicotinamidase (NNAM), EC 3.5.1.19
   cut_Nicotinamide + cut_H2O -> cut_Nicotinate + cut_Ammonium  (cytosol)

30. cut_NAD synthase (nh3) (NADS1), EC 6.3.1.5, 6.3.5.1
   cut_Deamino-NAD+ + cut_ATP + cut_Ammonium -> cut_AMP + cut_Diphosphate + cut_Nicotinamide adenine dinucleotide + cut_H+  (cytosol)

31. cut_Glutamyl-tRNA reductase (GLUTRR), EC 1.2.1.70
   cut_Nicotinamide adenine dinucleotide phosphate - reduced + cut_L-Glutamyl-tRNA(Glu) + cut_H+ -> cut_TRNA (Glu) + cut_Nicotinamide adenine dinucleotide phosphate + cut_L-Glutamate 1-semialdehyde  (cytosol)

32. cut_Glutamate-1-semialdehyde aminotransferase (G1SAT), EC 5.4.3.8
   cut_L-Glutamate 1-semialdehyde <-> cut_5-Amino-4-oxopentanoate  (cytosol)

33. cut_Porphobilinogen synthase (PPBNGS), EC 4.2.1.24
   2 cut_5-Amino-4-oxopentanoate -> 2 cut_H2O + cut_Porphobilinogen + cut_H+  (cytosol)

34. cut_Hydroxymethylbilane synthase (HMBS), EC 2.5.1.61, 4.3.1.8
   cut_H2O + 4 cut_Porphobilinogen -> cut_Hydroxymethylbilane + 4 cut_Ammonium  (cytosol)

35. cut_Uroporphyrinogen-III synthase (UPP3S), EC 4.2.1.75
   cut_Hydroxymethylbilane -> cut_Uroporphyrinogen III + cut_H2O  (cytosol)

36. cut_Dihydroneopterin monophosphate dephosphorylase (DNMPPA), EC 3.6.1, 3.6.1.-
   cut_H2O + cut_Dihydroneopterin monophosphate -> cut_Dihydroneopterin + cut_Phosphate  (cytosol)

37. cut_3-methyl-2-oxobutanoate hydroxymethyltransferase (MOHMT), EC 2.1.2.11
   cut_H2O + cut_3-Methyl-2-oxobutanoate + cut_5,10-Methylenetetrahydrofolate -> cut_2-Dehydropantoate + cut_5,6,7,8-Tetrahydrofolate  (cytosol)
   Genes: B471_RS0108380

38. cut_2-dehydropantoate 2-reductase (DPR), EC 1.1.1.169
   cut_Nicotinamide adenine dinucleotide phosphate - reduced + cut_2-Dehydropantoate + cut_H+ -> cut_(R)-Pantoate + cut_Nicotinamide adenine dinucleotide phosphate  (cytosol)
   Genes: B471_RS0117660

39. cut_Pantothenate synthase (PANTS), EC 6.3.2.1
   cut_(R)-Pantoate + cut_Beta-Alanine + cut_ATP -> cut_AMP + cut_Diphosphate + cut_(R)-Pantothenate + cut_H+  (cytosol)
   Genes: B471_RS0101070

40. cut_Coproporphyrinogen oxidase (O2 required) (CPPPGO), EC 1.3.3.3
   cut_Coproporphyrinogen III + cut_O2 + 2 cut_H+ -> 2 cut_H2O + 2 cut_CO2 + cut_Protoporphyrinogen IX  (cytosol)
   Genes: B471_RS0118845

41. cut_Adenosylcobyric acid synthase (ADCOBNSYN)
   4 cut_H2O + 4 cut_L-Glutamine + cut_Adenosyl-cobyrinate-a-c-diamide + 4 cut_ATP -> cut_Adenosylcobyric-acid + 4 cut_ADP + 4 cut_Phosphate + 4 cut_L-Glutamate + 4 cut_H+  (cytosol)
   Genes: B471_RS0108330

42. cut_Adenosyl cobinamide phosphate synthase (ADOCBIPS)
   cut_Adenosylcobyric-acid + cut_D-1-Aminopropan-2-ol-O-phosphate + cut_ATP -> cut_ADP + cut_Phosphate + cut_Adenosyl cobinamide phosphate + cut_H+  (cytosol)
   Genes: B471_RS0108335

43. cut_Adenosyl cobinamide phosphate guanyltransferase (ACBIPGT), EC 2.7.7.62
   cut_GTP + cut_Adenosyl cobinamide phosphate + cut_H+ -> cut_Diphosphate + cut_Adenosine-GDP-cobinamide  (cytosol)

44. cut_Adenosylcobalamin phosphate synthase (ADOCBLPS)
   cut_N1-(5-Phospho-alpha-D-ribosyl)-5,6-dimethylbenzimidazole + cut_Adenosine-GDP-cobinamide -> cut_Adenosylcobalamin-phosphate + cut_GMP + cut_H+  (cytosol)
   Genes: B471_RS0108340

45. cut_Aspartate 1-decarboxylase (ASP1DC), EC 4.1.1.11, 4.1.1.15
   cut_L-Aspartate + cut_H+ -> cut_CO2 + cut_Beta-Alanine  (cytosol)
   Genes: B471_RS0116125

46. cut_Phosphopantothenoylcysteine decarboxylase (PPCDC), EC 4.1.1.36
   cut_H+ + cut_N-((R)-4-Phosphopantothenoyl)-L-cysteine -> cut_Pantetheine 4'-phosphate + cut_CO2  (cytosol)
   Genes: B471_RS0109325

47. cut_Pantetheine-phosphate adenylyltransferase (PTPATi), EC 2.7.7.3
   cut_Pantetheine 4'-phosphate + cut_ATP + cut_H+ -> cut_Dephospho-CoA + cut_Diphosphate  (cytosol)

48. cut_Dephospho-CoA kinase (DPCOAK), EC 2.7.1.24
   cut_Dephospho-CoA + cut_ATP -> cut_ADP + cut_H+ + cut_Coenzyme A  (cytosol)
   Genes: B471_RS0118270

49. cut_O-succinylbenzoate-CoA ligase (SUCBZL), EC 6.2.1.26
   cut_O-Succinylbenzoate + cut_ATP + cut_Coenzyme A -> cut_AMP + cut_O-Succinylbenzoyl-CoA + cut_Diphosphate  (cytosol)
   Genes: B471_RS0108500

50. cut_Naphthoate synthase (NPHS), EC 4.1.3.36
   cut_O-Succinylbenzoyl-CoA -> cut_1,4-Dihydroxy-2-naphthoate + cut_Coenzyme A  (cytosol)
   Genes: B471_RS0108505

51. cut_6-carboxyhexanoate-CoA ligase (CHCOAL), EC 6.2.1.14
   cut_Pimelate + cut_ATP + cut_Coenzyme A -> cut_AMP + cut_Diphosphate + cut_Pimeloyl-CoA  (cytosol)
   Genes: B471_RS22405

52. cut_Acyl-carrier protein synthase (ACPS1), EC 2.7.8.7
   cut_Apoprotein [acyl carrier protein] + cut_Coenzyme A -> cut_Adenosine 3',5'-bisphosphate + cut_Acyl carrier protein + cut_H+  (cytosol)

53. cut_CPC6R (CPC6R), EC 1.3.1.54
   cut_Nicotinamide adenine dinucleotide phosphate - reduced + cut_Cobalt-precorrin 6 + cut_H+ -> cut_Nicotinamide adenine dinucleotide phosphate + cut_Cobalt-dihydro-precorrin 6  (cytosol)

54. cut_1-deoxy-D-xylulose 5-phosphate synthase (DXPS), EC 2.2.1.7
   cut_Glyceraldehyde 3-phosphate + cut_Pyruvate + cut_H+ -> cut_1-deoxy-D-xylulose 5-phosphate + cut_CO2  (cytosol)

55. cut_1-deoxy-D-xylulose reductoisomerase (DXPRIi), EC 1.1.1.267
   cut_Nicotinamide adenine dinucleotide phosphate - reduced + cut_1-deoxy-D-xylulose 5-phosphate + cut_H+ -> cut_2-C-methyl-D-erythritol 4-phosphate + cut_Nicotinamide adenine dinucleotide phosphate  (cytosol)

56. cut_Uroporphyrinogen decarboxylase (uroporphyrinogen III) (UPPDC1), EC 4.1.1.37
   cut_Uroporphyrinogen III + 4 cut_H+ -> 4 cut_CO2 + cut_Coproporphyrinogen III  (cytosol)
   Genes: B471_RS0117740

57. cut_Ferrochelatase (FCLT), EC 4.99.1.1
   cut_Fe2+ + cut_Protoporphyrin <-> cut_Protoheme + 2 cut_H+  (cytosol)
   Genes: B471_RS0117735

58. cut_Cob I yrinate a c diamide adenosyltransferase 1 (COB1NDAAT1)
   cut_Cob-I-yrinate-a-c-diamide + cut_ATP + cut_H+ <-> cut_Adenosyl-cobyrinate-a-c-diamide + cut_Inorganic triphosphate  (cytosol)
   Genes: B471_RS0109210

59. cut_5-amino-6-(5-phosphoribosylamino)uracil reductase (APRAUR), EC 1.1.1.193
   cut_Nicotinamide adenine dinucleotide phosphate - reduced + cut_5-Amino-6-(5'-phosphoribosylamino)uracil + cut_H+ -> cut_Nicotinamide adenine dinucleotide phosphate + cut_5-Amino-6-(5'-phosphoribitylamino)uracil  (cytosol)

60. cut_Thiamine-phosphate diphosphorylase (TMPPP), EC 2.5.1.3
   cut_2-Methyl-4-amino-5-hydroxymethylpyrimidine diphosphate + cut_4-Methyl-5-(2-phosphoethyl)-thiazole + cut_H+ -> cut_Diphosphate + cut_Thiamin monophosphate  (cytosol)
   Genes: B471_RS24710 or B471_RS0108575

61. cut_Thiamine-phosphate kinase (TMPK), EC 2.7.4.16
   cut_Thiamin monophosphate + cut_ATP -> cut_Thiamine diphosphate + cut_ADP  (cytosol)

62. cut_L threonine phosphate decarboxylase (THRPDC), EC 4.1.1.81
   cut_L-Threonine O-3-phosphate + cut_H+ -> cut_D-1-Aminopropan-2-ol-O-phosphate + cut_CO2  (cytosol)
   Genes: B471_RS21645

63. cut_Erythrose 4-phosphate dehydrogenase (E4PD), EC 1.2.1.72
   cut_D-Erythrose 4-phosphate + cut_H2O + cut_Nicotinamide adenine dinucleotide <-> cut_4-Phospho-D-erythronate + cut_Nicotinamide adenine dinucleotide - reduced + 2 cut_H+  (cytosol)
   Genes: B471_RS0119330

64. cut_Heme O synthase (HEMEOS), EC 2.5.1.-
   cut_H2O + cut_Protoheme + cut_Farnesyl diphosphate -> cut_Heme O + cut_Diphosphate  (cytosol)
   Genes: B471_RS0118070

65. cut_Glutamyl-tRNA synthetase (GLUTRS), EC 6.1.1, 6.1.1.17, 6.1.1.24
   cut_TRNA (Glu) + cut_L-Glutamate + cut_ATP -> cut_AMP + cut_Diphosphate + cut_L-Glutamyl-tRNA(Glu)  (cytosol)

66. cut_Dihydrofolate synthase (DHFS), EC 6.3.2.12, 6.3.2.17
   cut_Dihydropteroate + cut_L-Glutamate + cut_ATP -> cut_ADP + cut_7,8-Dihydrofolate + cut_Phosphate + cut_H+  (cytosol)

67. cut_Dihydroneopterin triphosphate pyrophosphatase (DNTPPA), EC 3.6.1.67
   cut_H2O + cut_2-Amino-4-hydroxy-6-(erythro-1,2,3-trihydroxypropyl)dihydropteridine triphosphate -> cut_Dihydroneopterin monophosphate + cut_Diphosphate + cut_H+  (cytosol)
   Genes: B471_RS23355

68. cut_GTP cyclohydrolase I (GTPCI), EC 3.5.4.16
   cut_H2O + cut_GTP -> cut_Formate + cut_2-Amino-4-hydroxy-6-(erythro-1,2,3-trihydroxypropyl)dihydropteridine triphosphate + cut_H+  (cytosol)

69. cut_4-Hydroxy-L-threonine synthase (4HTHRS), EC 4.2.3, 4.2.3.1
   cut_H2O + cut_O-Phospho-4-hydroxy-L-threonine -> cut_Phosphate + cut_4-Hydroxy-L-threonine  (cytosol)
   Genes: B471_RS0109995

70. cut_4-amino-2-methyl-5-phosphomethylpyrimidine synthetase (AMPMS2)
   cut_H2O + cut_5-amino-1-(5-phospho-D-ribosyl)imidazole + cut_Nicotinamide adenine dinucleotide -> 2 cut_Formate + cut_Nicotinamide adenine dinucleotide - reduced + cut_4-Amino-2-methyl-5-phosphomethylpyrimidine + 3 cut_H+  (cytosol)
   Genes: B471_RS0113975

71. cut_Phosphomethylpyrimidine kinase (PMPK), EC 2.7.4.7
   cut_ATP + cut_4-Amino-2-methyl-5-phosphomethylpyrimidine -> cut_2-Methyl-4-amino-5-hydroxymethylpyrimidine diphosphate + cut_ADP  (cytosol)

72. cut_Pantothenate kinase (PNTK), EC 2.7.1.33
   cut_(R)-Pantothenate + cut_ATP -> cut_ADP + cut_D-4'-Phosphopantothenate + cut_H+  (cytosol)
   Genes: B471_RS0107805

73. cut_Phosphopantothenate-cysteine ligase (PPNCL2), EC 6.3.2.5
   cut_L-Cysteine + cut_D-4'-Phosphopantothenate + cut_CTP -> cut_Diphosphate + cut_CMP + cut_H+ + cut_N-((R)-4-Phosphopantothenoyl)-L-cysteine  (cytosol)
   Genes: B471_RS0109325

74. cut_Uroporphyrinogen methyltransferase (UPP3MT), EC 2.1.1.107
   2 cut_S-Adenosyl-L-methionine + cut_Uroporphyrinogen III -> 2 cut_S-Adenosyl-L-homocysteine + cut_Dihydrosirohydrochlorin + cut_H+  (cytosol)

75. cut_NAD kinase (NADK), EC 2.7.1.23
   cut_Nicotinamide adenine dinucleotide + cut_ATP -> cut_Nicotinamide adenine dinucleotide phosphate + cut_ADP + cut_H+  (cytosol)
   Genes: B471_RS0101810

76. cut_Pyridoxine 5'-phosphate oxidase (anaerboic (PDX5PO2)
   cut_Pyridoxine 5'-phosphate + cut_Nicotinamide adenine dinucleotide -> cut_Nicotinamide adenine dinucleotide - reduced + cut_Pyridoxal 5'-phosphate + cut_H+  (cytosol)

77. cut_Nicotinate-nucleotide dimethylbenzimidazole phosphoribosyltransferase (NNDMBRT), EC 2.4.2.21
   cut_Nicotinate D-ribonucleotide + cut_5,6-Dimethylbenzimidazole -> cut_N1-(5-Phospho-alpha-D-ribosyl)-5,6-dimethylbenzimidazole + cut_Nicotinate + cut_H+  (cytosol)

78. cut_Undecaprenyl diphosphate synthase (UDCPDPS), EC 2.5.1, 2.5.1.31, 2.5.1.
   8 cut_Isopentenyl diphosphate + cut_Farnesyl diphosphate -> 8 cut_Diphosphate + cut_Undecaprenyl diphosphate  (cytosol)
   Genes: B471_RS0100750

79. cut_L threonine kinase (LTHRK), EC 2.7.1.177
   cut_ATP + cut_L-Threonine -> cut_ADP + cut_L-Threonine O-3-phosphate + cut_H+  (cytosol)

80. cut_4-amino-4-deoxychorismate synthase (ADCS), EC 2.6.1.85
   cut_Chorismate + cut_L-Glutamine -> cut_4-amino-4-deoxychorismate + cut_L-Glutamate  (cytosol)
   Genes: B471_RS0116080

81. cut_4-aminobenzoate synthase (ADCL), EC 4.1.3.38
   cut_4-amino-4-deoxychorismate -> cut_Pyruvate + cut_4-Aminobenzoate + cut_H+  (cytosol)
   Genes: B471_RS0109150

82. cut_Dihydropteroate synthase (DHPS2), EC 2.5.1.15
   cut_6-hydroxymethyl-dihydropterin pyrophosphate + cut_4-Aminobenzoate -> cut_Dihydropteroate + cut_Diphosphate  (cytosol)
   Genes: B471_RS21520

83. cut_O-succinylbenzoate-CoA synthase (SUCBZS), EC 4.2.1.113
   cut_2-Succinyl-6-hydroxy-2,4-cyclohexadiene-1-carboxylate -> cut_H2O + cut_O-Succinylbenzoate  (cytosol)
   Genes: B471_RS0119380

84. cut_CPC2MT (CPC2MT), EC 2.1.1.151
   cut_S-Adenosyl-L-methionine + cut_Cobalt-precorrin 2 -> cut_Cobalt-precorrin 3 + cut_S-Adenosyl-L-homocysteine + cut_H+  (cytosol)

85. cut_CPC3MT (CPC3MT), EC 2.1.1.131
   cut_S-Adenosyl-L-methionine + cut_Cobalt-precorrin 3 -> cut_Cobalt-precorrin 4 + cut_S-Adenosyl-L-homocysteine  (cytosol)

86. cut_Pyridoxine kinase (PYDXNK), EC 2.7.1.35
   cut_Pyridoxine + cut_ATP -> cut_ADP + cut_Pyridoxine 5'-phosphate + cut_H+  (cytosol)

87. cut_Thiamine kinase (TMK), EC 2.7.1.89
   cut_Thiamin + cut_ATP -> cut_ADP + cut_Thiamin monophosphate + cut_H+  (cytosol)

88. cut_L-aspartate oxidase (ASPO5), EC 1.5.99
   cut_L-Aspartate + cut_Fumarate -> cut_Succinate + cut_Iminoaspartate + cut_H+  (cytosol)
   Genes: B471_RS23075

89. cut_Quinolinate synthase (QULNS), EC 2.5.1.72
   cut_Dihydroxyacetone phosphate + cut_Iminoaspartate -> 2 cut_H2O + cut_Phosphate + cut_Quinolinate  (cytosol)

90. cut_L-aspartate oxidase (ASPO6), EC 1.4.3.16
   cut_L-Aspartate + cut_O2 -> cut_Hydrogen peroxide + cut_Iminoaspartate + cut_H+  (cytosol)
   Genes: B471_RS23075

91. cut_3,4-Dihydroxy-2-butanone-4-phosphate synthase (DB4PS), EC 4.1.99.12
   cut_D-Ribulose 5-phosphate -> cut_Formate + cut_3,4-dihydroxy-2-butanone 4-phosphate + cut_H+  (cytosol)

92. cut_SUF Cysteine desulfuration (SCYSDS)
   cut_L-Cysteine + cut_SufSE sulfur acceptor complex -> cut_SufSE with bound sulfur + cut_L-Alanine  (cytosol)
   Genes: B471_RS0111790

93. cut_8-amino-7-oxononanoate synthase (AOXSr2), EC 2.3.1.47
   cut_Pimeloyl-[acyl-carrier protein] + cut_L-Alanine -> cut_8-Amino-7-oxononanoate + cut_CO2 + cut_Acyl carrier protein  (cytosol)
   Genes: B471_RS22400

94. cut_Adenosylmethionine-8-amino-7-oxononanoate transaminase (AMAOTr), EC 2.6.1.62
   cut_S-Adenosyl-L-methionine + cut_8-Amino-7-oxononanoate <-> cut_7,8-Diaminononanoate + cut_S-Adenosyl-4-methylthio-2-oxobutanoate  (cytosol)
   Genes: B471_RS0107920

95. cut_2-Octaprenylphenol hydroxylase (OPHHX)
   cut_2-Octaprenylphenol + 0.5 cut_O2 -> cut_2-Octaprenyl-6-hydroxyphenol  (cytosol)
   Genes: B471_RS0109610

96. cut_Isochorismate synthase (ICHORS), EC 5.4.4.2
   cut_Chorismate <-> cut_Isochorismate  (cytosol)
   Genes: B471_RS24305